Phenylalanine, tyrosine and tryptophan biosynthesis - Candidatus Portiera aleyrodidarum AD-CAI
KEGG pathway plc00400
Organism: Candidatus Portiera aleyrodidarum AD-CAI (Prokaryotes > Bacteria > other Gammaproteobacteria > Portiera)
The steps and any description are KEGG's general ones. This genome's genes are matched to them by orthology.
Class: Metabolism > Amino acid metabolism

Shikimate pathway, phosphoenolpyruvate + erythrose-4P => chorismate (module M00022, complete in this genome)
Step 1: Phosphoenolpyruvate + D-Erythrose 4-phosphate => 2-Dehydro-3-deoxy-D-arabino-heptonate 7-phosphate. Phosphoenolpyruvate + D-Erythrose 4-phosphate + H2O <=> 2-Dehydro-3-deoxy-D-arabino-heptonate 7-phosphate + Orthophosphate (R01826, EC 2.5.1.54). Catalysed by 3-deoxy-7-phosphoheptulonate synthase: aroF (PAD_027).
Step 2: 2-Dehydro-3-deoxy-D-arabino-heptonate 7-phosphate => 3-Dehydroquinate. 2-Dehydro-3-deoxy-D-arabino-heptonate 7-phosphate <=> 3-Dehydroquinate + Orthophosphate (R03083, EC 4.2.3.4). Catalysed by 3-dehydroquinate synthase: aroB (PAD_034).
Step 3: 3-Dehydroquinate <=> 3-Dehydroshikimate. 3-Dehydroquinate <=> 3-Dehydroshikimate + H2O (R03084, EC 4.2.1.10). Catalysed by 3-dehydroquinate dehydratase II: aroQ (PAD_228).
Step 4: 3-Dehydroshikimate <=> Shikimate. Shikimate + NADP+ <=> 3-Dehydroshikimate + NADPH + H+ (R02413, EC 1.1.1.25). Catalysed by shikimate dehydrogenase: aroE (PAD_220).
Step 5: Shikimate => Shikimate 3-phosphate. ATP + Shikimate <=> ADP + Shikimate 3-phosphate (R02412, EC 2.7.1.71). Catalysed by shikimate kinase: aroK (PAD_033).
Step 6: Shikimate 3-phosphate <=> 5-O-(1-Carboxyvinyl)-3-phosphoshikimate. Phosphoenolpyruvate + Shikimate 3-phosphate <=> Orthophosphate + 5-O-(1-Carboxyvinyl)-3-phosphoshikimate (R03460, EC 2.5.1.19). Catalysed by 3-phosphoshikimate 1-carboxyvinyltransferase: aroA (PAD_262).
Step 7: 5-O-(1-Carboxyvinyl)-3-phosphoshikimate => Chorismate. 5-O-(1-Carboxyvinyl)-3-phosphoshikimate <=> Chorismate + Orthophosphate (R01714, EC 4.2.3.5). Catalysed by chorismate synthase: aroC (PAD_044).

Tryptophan biosynthesis, chorismate => tryptophan (module M00023, complete in this genome)
Step 1: Chorismate => Anthranilate. Chorismate + Ammonia <=> Anthranilate + Pyruvate + H2O (R00985, EC 4.1.3.27). Catalysed by anthranilate synthase component I: trpE (PAD_248); anthranilate synthase component II: trpG (PAD_247). Alternatively: Chorismate + L-Glutamine <=> Anthranilate + Pyruvate + L-Glutamate (R00986, EC 4.1.3.27). Catalysed by anthranilate synthase component I: trpE; anthranilate synthase component II: trpG.
Step 2: Anthranilate <=> N-(5-Phospho-D-ribosyl)anthranilate. N-(5-Phospho-D-ribosyl)anthranilate + Diphosphate <=> Anthranilate + 5-Phospho-alpha-D-ribose 1-diphosphate (R01073, EC 2.4.2.18). Catalysed by anthranilate phosphoribosyltransferase: trpD (PAD_246).
Step 3: N-(5-Phospho-D-ribosyl)anthranilate <=> 1-(2-Carboxyphenylamino)-1-deoxy-D-ribulose 5-phosphate (R03509, EC 5.3.1.24). Catalysed by phosphoribosylanthranilate isomerase: trpF (PAD_050).
Step 4: 1-(2-Carboxyphenylamino)-1-deoxy-D-ribulose 5-phosphate <=> Indoleglycerol phosphate. 1-(2-Carboxyphenylamino)-1-deoxy-D-ribulose 5-phosphate <=> Indoleglycerol phosphate + CO2 + H2O (R03508, EC 4.1.1.48). Catalysed by indole-3-glycerol phosphate synthase: trpC (PAD_245).
Step 5: Indoleglycerol phosphate <=> L-Tryptophan. L-Serine + Indoleglycerol phosphate <=> L-Tryptophan + D-Glyceraldehyde 3-phosphate + H2O (R02722, EC 4.2.1.20). Catalysed by tryptophan synthase alpha chain: trpA (PAD_073); tryptophan synthase beta chain: trpB (PAD_074).

Further reactions
* Chorismate <=> Prephenate (R01715, EC 5.4.99.5). Catalysed by chorismate mutase / prephenate dehydratase: pheA (PAD_263).
* Prephenate => Phenylpyruvate. Prephenate <=> Phenylpyruvate + H2O + CO2 (R01373, EC 4.2.1.51). Catalysed by chorismate mutase / prephenate dehydratase: pheA.
* Phenylpyruvate <=> L-Phenylalanine. L-Phenylalanine + 2-Oxoglutarate <=> Phenylpyruvate + L-Glutamate (R00694, EC 2.6.1.9). Catalysed by histidinol-phosphate aminotransferase: hisC (PAD_308).
* 3-(4-Hydroxyphenyl)pyruvate <=> L-Tyrosine. L-Tyrosine + 2-Oxoglutarate <=> 3-(4-Hydroxyphenyl)pyruvate + L-Glutamate (R00734, EC 2.6.1.9). Catalysed by histidinol-phosphate aminotransferase: hisC.
* L-Arogenate => L-Phenylalanine. L-Arogenate <=> L-Phenylalanine + H2O + CO2 (R00691, EC 4.2.1.51). Catalysed by chorismate mutase / prephenate dehydratase: pheA.
* Indoleglycerol phosphate <=> Indole. Indoleglycerol phosphate <=> Indole + D-Glyceraldehyde 3-phosphate (R02340, EC 4.2.1.20). Catalysed by tryptophan synthase alpha chain: trpA; tryptophan synthase beta chain: trpB.
* Indole => L-Tryptophan. L-Serine + Indole <=> L-Tryptophan + H2O (R00674, EC 4.2.1.20). Catalysed by tryptophan synthase alpha chain: trpA; tryptophan synthase beta chain: trpB.

Modules complete in this genome
* Shikimate pathway, phosphoenolpyruvate + erythrose-4P => chorismate (M00022)
* Tryptophan biosynthesis, chorismate => tryptophan (M00023)
